One subsystem of EMBL GEMs Emergencia timonensis SN18, a genome-scale metabolic model of Emergencia timonensis SN18: 5 reactions and 4 genes.
The model file names no subsystems; reactions are grouped by the subsystem or pathway that their identifiers have in BiGG, VMH, KEGG or MetaCyc, so a group may be only a fragment of its pathway.

1. Malic enzyme (NAD), EC 1.1.1.39
   L-Malate + Nicotinamide adenine dinucleotide => CO2 + Nicotinamide adenine dinucleotide - reduced + Pyruvate  (cytosol)
   Genes: BN6539_RS10265 [WP_067537564_1]

2. Malic enzyme (NADP), EC 1.1.1.40
   L-Malate + Nicotinamide adenine dinucleotide phosphate => CO2 + Nicotinamide adenine dinucleotide phosphate - reduced + Pyruvate  (cytosol)
   Genes: BN6539_RS10265 [WP_067537564_1]

3. Inorganic diphosphatase, EC 3.6.1.1
   H2O + Diphosphate => H+ + 2 Phosphate  (cytosol)
   Genes: BN6539_RS04045 [WP_067534262_1] or surE [WP_067535264_1]

4. Inorganic triphosphatase, EC 3.6.1.25
   H2O + Inorganic triphosphate => H+ + Phosphate + Diphosphate  (cytosol)
   Genes: surE [WP_067535264_1]

5. Phosphoenolpyruvate carboxykinase, EC 4.1.1.49
   ATP + Oxaloacetate => ADP + CO2 + Phosphoenolpyruvate  (cytosol)
   Genes: WP_067538002.1

Subsystem: Anaplerotic Reactions